AGORA2 Escherichia coli 99 0814: CoA synthesis
Organism: Escherichia coli 99 0814
13 reactions and 12 genes.

1. ATP:Pantothenate 4-Phosphotransferase, EC 2.7.1.33
   ATP + pantetheine ⇌ ADP + proton + Pantetheine 4-phosphate  (cytosol)
   Genes: 1005434.3.4052_7.peg

2. Phosphopantetheine Adenylyltransferase (Ec 2.7.7.3)
   ATP + proton + Pantetheine 4-phosphate → Dephospho-CoA + Diphosphate  (cytosol)
   Genes: 1005434.3.4364_15.peg

3. Dephospho Coenzyme A Kinase, EC 2.7.1.24
   ATP + Dephospho-CoA → ADP + Coenzyme A + proton  (cytosol)
   Genes: 1005434.3.306_12.peg

4. 2 dehydropantoate formaldehyde lyase 3 methyl 2 oxobutanoate forming
   2-Dehydropantoate ⇌ 3-methyl-2-oxobutanoate + formaldehyde  (cytosol)
   Genes: BC51_RS02020

5. 3-methyl-2-oxobutanoate hydroxymethyltransferase, EC 2.1.2.11
   3-methyl-2-oxobutanoate + Water + 5,10-Methylenetetrahydrofolate → 2-Dehydropantoate + 5,6,7,8-Tetrahydrofolate  (cytosol)
   Genes: 1005434.3.339.peg

6. 2-dehydropantoate 2-reductase, EC 1.1.1.169
   2-Dehydropantoate + proton + Nicotinamide adenine dinucleotide phosphate - reduced → Nicotinamide adenine dinucleotide phosphate + (R)-Pantoate  (cytosol)
   Genes: 1005434.3.725.peg

7. pantothenate synthase, EC 6.3.2.1
   beta-alanine + ATP + (R)-Pantoate → AMP + proton + (R)-Pantothenate + Diphosphate  (cytosol)
   Genes: 1005434.3.338.peg

8. Pantothenate Kinase, EC 2.7.1.33
   ATP + (R)-Pantothenate → D-4-Phosphopantothenate + ADP + proton  (cytosol)
   Genes: 1005434.3.4052_7.peg

9. Phosphopantothenate-Cysteine Ligase, EC 6.3.2.-, 6.3.2.5
   D-4-Phosphopantothenate + ATP + L-cysteine → N-((R)-4-Phosphopantothenoyl)-L-cysteine + AMP + proton + Diphosphate  (cytosol)
   Genes: BC51_RS04090

10. Phosphopantothenoylcysteine Decarboxylase, EC 4.1.1.36
   N-((R)-4-Phosphopantothenoyl)-L-cysteine + proton → Carbon dioxide + Pantetheine 4-phosphate  (cytosol)
   Genes: 1005434.3.4369.peg

11. (R)-4-Phosphopantothenate:L-Cysteine Ligase Ec:6.3.2.5
   D-4-Phosphopantothenate + CTP + L-cysteine → N-((R)-4-Phosphopantothenoyl)-L-cysteine + CMP + proton + Diphosphate  (cytosol)
   Genes: 1005434.3.4369.peg

12. acyl-carrier protein synthase, EC 2.7.8.7
   apoprotein + Coenzyme A → acyl carrier protein + proton + adenosine 3,5-bismonophosphate(4-)  (cytosol)
   Genes: BC51_RS08910 or BC51_RS17290

13. [acyl-carrier-protein] phosphodiesterase, EC 3.1.4.14
   acyl carrier protein + Water → apoprotein + proton + Pantetheine 4-phosphate  (cytosol)
   Genes: BC51_RS20895